Phosphate and sulfur in Pseudomonas putida KT2440
Subsystem of Putida (Unsaif/metabolic_modelling_advancements), a genome-scale metabolic model of Pseudomonas putida KT2440. It holds 4 reactions and 2 genes.
The model file names no subsystems; reactions are grouped by the subsystem or pathway that their identifiers have in BiGG, VMH, KEGG or MetaCyc, so a group may be only a fragment of its pathway.

- Methanesulfonate + O2 + Flavin mononucleotide reduced -> Formaldehyde + FMN + H+ + H2O + Sulfite in the cytosol. FmnRD dependent monooxygenase  methanesulfonate, encoded by NP_745362.1.
- 4 H+ + 3 NADPH + Sulfite -> 3 H2O + Hydrogen sulfide + 3 NADP+ in the cytosol. Sulfite reductase  NADPH2 (EC 1.8.1.2), encoded by NP_746737.1.
- O2 + Flavin mononucleotide reduced + Hexanesulfonate -> FMN + H+ + H2O + Sulfite + Hexanal in the cytosol. FMN dependent monooxygenase  hexanesulfonate, encoded by NP_745362.1.
- O2 + Taurine + Flavin mononucleotide reduced -> FMN + H+ + H2O + Sulfite + Aminoacetaldehyde in the cytosol. FMN dependent monooxygenase  taurine, encoded by NP_745362.1.

Genes: NP_745362.1, NP_746737.1